Cardiolipin Biosynthesis CL(a-13:0/i-13:0/a-21:0/i-21:0)[rac] (PW588120)

Organism: Bos taurus
Category: Metabolic
Propagated by homology from PW387047

Description
Cardiolipin (CL) is an important component of the inner mitochondrial membrane where it constitutes about 20% of the total lipid composition. It is essential for the optimal function of numerous enzymes that are involved in mitochondrial energy metabolism (Wikipedia). Cardiolipin biosynthesis occurs mainly in the mitochondria, but there also exists an alternative synthesis route for CDP-diacylglycerol that takes place in the endoplasmic reticulum. This second route may supplement this pathway. All membrane-localized enzymes are coloured dark green in the image. First, dihydroxyacetone phosphate (or glycerone phosphate) from glycolysis is used by the cytosolic enzyme glycerol-3-phosphate dehydrogenase [NAD(+)] to synthesize sn-glycerol 3-phosphate. Second, the mitochondrial outer membrane enzyme glycerol-3-phosphate acyltransferase esterifies an acyl-group to the sn-1 position of sn-glycerol 3-phosphate to form 1-acyl-sn-glycerol 3-phosphate (lysophosphatidic acid or LPA). Third, the enzyme 1-acyl-sn-glycerol-3-phosphate acyltransferase converts LPA into phosphatidic acid (PA or 1,2-diacyl-sn-glycerol 3-phosphate) by esterifying an acyl-group to the sn-2 position of the glycerol backbone. PA is then transferred to the inner mitochondrial membrane to continue cardiolipin synthesis. Fourth, magnesium-dependent phosphatidate cytidylyltransferase catalyzes the conversion of PA into CDP-diacylglycerol. Fifth, CDP-diacylglycerol--glycerol-3-phosphate 3-phosphatidyltransferase synthesizes phosphatidylglycerophosphate (PGP). Sixth, phosphatidylglycerophosphatase and protein-tyrosine phosphatase dephosphorylates PGP to form phosphatidylglycerol (PG). Last, cardiolipin synthase catalyzes the synthesis of cardiolipin by transferring a phosphatidyl group from a second CDP-diacylglycerol to PG. It requires a divalent metal cation cofactor.

Proteins
Glycerol-3-phosphate dehydrogenase [NAD(+)], cytoplasmic (GPD1, Q5EA88); Glycerol-3-phosphate dehydrogenase [NAD(+)], cytoplasmic (GPD1, Q2HJE6); Phosphatidate cytidylyltransferase 2 (CDS2, A0JNC1); CDP-diacylglycerol--glycerol-3-phosphate 3-phosphatidyltransferase, mitochondrial (PGS1, Q2KJ28); Glycerol-3-phosphate acyltransferase; 1-Acyl-sn-glycerol-3-phosphate acyltransferase epsilon; Phosphatidylglycerophosphatase and protein-tyrosine phosphatase 1; Cardiolipin synthase

Genes in the diagram
GPAM, AGPAT4, PTPMT1, CRLS1

Metabolites
Anteisotridecanoyl-CoA; CDP-DG(a-13:0/i-13:0); CDP-DG(a-21:0/i-21:0); Coenzyme A; Cytidine monophosphate; Cytidine triphosphate; Dihydroxyacetone phosphate; Glycerol 3-phosphate; Hydrogen Ion; Isotridecanoyl-CoA; LysoPA(a-13:0/0:0); NAD; NADH; PA(a-13:0/i-13:0); PG(16:0/16:0); PGP(a-13:0/i-13:0); Phosphate; Pyrophosphate; Water

Reactions among these elements
1. Dihydroxyacetone phosphate + NADH => Glycerol 3-phosphate + NAD; catalysed by Glycerol-3-phosphate dehydrogenase [NAD(+)], cytoplasmic (GPD1)
2. Anteisotridecanoyl-CoA + Glycerol 3-phosphate => Coenzyme A + LysoPA(a-13:0/0:0); catalysed by Glycerol-3-phosphate acyltransferase
3. LysoPA(a-13:0/0:0) + Isotridecanoyl-CoA => PA(a-13:0/i-13:0) + Coenzyme A; catalysed by 1-Acyl-sn-glycerol-3-phosphate acyltransferase epsilon
4. Cytidine triphosphate + PA(a-13:0/i-13:0) => Pyrophosphate + CDP-DG(a-13:0/i-13:0); catalysed by Phosphatidate cytidylyltransferase 2
5. CDP-DG(a-13:0/i-13:0) + Glycerol 3-phosphate => PGP(a-13:0/i-13:0) + Cytidine monophosphate; catalysed by CDP-diacylglycerol--glycerol-3-phosphate 3-phosphatidyltransferase, mitochondrial